Phenylpropanoid biosynthesis in Rickettsia prowazekii str. Madrid E
Subsystem of 272947.5 (emmamglass/PATHGENN), a genome-scale metabolic model of Rickettsia prowazekii str. Madrid E. It holds 3 reactions and 2 genes.
The model file names no subsystems; reactions are grouped by the subsystem or pathway that their identifiers have in BiGG, VMH, KEGG or MetaCyc, so a group may be only a fragment of its pathway.
The model names genes by KEGG entries, such as rpr:RP706. These are probably homologs, not this organism's own genes.

reaction | equation | compartment | EC | gene rule | PMID
rxn33569_c: Beta-D-Glucosyl-2-Coumarinate Glucohydrolase | beta-D-Glucosyl-2-coumarinate + H2O <-> beta-D-Glucose + 2-Coumarinate | cytosol | 3.2.1.21 | rpr:RP706 | -
rxn02118_c: phenylacrylic acid decarboxylase | 4-Coumarate + H+ -> 4-Vinylphenol + CO2 | cytosol | 4.1.1.- | rpr:RP541 | -
rxn02415_c: rxn02415 | Caffeate + H+ -> 3,4-Dihydroxystyrene + CO2 | cytosol | 4.1.1.- | rpr:RP541 | -